One subsystem of filled_rev_v2_KBase_model (marichards/methanococcus), a genome-scale metabolic model of an organism or community that the file does not name: 3 reactions and 2 genes.
The model file names no subsystems; reactions are grouped by the subsystem or pathway that their identifiers have in BiGG, VMH, KEGG or MetaCyc, so a group may be only a fragment of its pathway.

reaction | equation | compartment | EC | gene rule | PMID
Tartrate hydro lyase | Tartrate -> H2O + Oxaloacetate | cytosol_0 | 4.2.1.32 | kb|g.575.peg.1548 or kb|g.575.peg.130 | -
glycolaldehyde:NAD+ oxidoreductase | NAD + H2O + Glycolaldehyde <-> NADH + 2 H+ + Glycolate | cytosol_0 | 1.2.1.21 | unknown gene | -
Glycolate:NAD+ oxidoreductase | NAD + Glycolate <-> NADH + H+ + Glyoxalate | cytosol_0 | 1.1.1.26, 1.1.1.29, 1.1.99.14 | unknown gene | -

Genes: kb|g.575.peg.1548, kb|g.575.peg.130

Subsystem: Glyoxylate and dicarboxylate metabolism